Pathway: Metabolic pathways - Thiorhodovibrio winogradskyi (part 7 of 7)
KEGG pathway twg01100
Organism: Thiorhodovibrio winogradskyi (Prokaryotes > Bacteria > other Gammaproteobacteria > Thiorhodovibrio)
The steps and any description are KEGG's general ones. This genome's genes are matched to them by orthology.

Further reactions:
  alpha-Maltose 1-phosphate <=> Amylose. alpha-Maltose 1-phosphate + Amylose(n) <=> Orthophosphate + Amylose(n+2) (R09994, EC 2.4.99.16). Catalysed by starch synthase (maltosyl-transferring): glgE (Thiowin_03500), glgE1 (Thiowin_04416).
  Starch <=> Dextrin. Starch <=> Dextrin + Maltose (R02112, EC 3.2.1.1). Catalysed by maltose alpha-D-glucosyltransferase / alpha-amylase: treS (Thiowin_03473).
  Maltodextrin <=> Maltose. Maltodextrin + H2O <=> Maltose (R11262, EC 3.2.1.1). Catalysed by maltose alpha-D-glucosyltransferase / alpha-amylase: treS.
  Maltose <=> D-Glucose. Maltose + H2O <=> 2 D-Glucose (R00028, EC 3.2.1.20). Catalysed by alpha-glucosidase: yicI.
  Maltose <=> alpha,alpha-Trehalose (R01557, EC 5.4.99.16). Catalysed by maltose alpha-D-glucosyltransferase / alpha-amylase: treS.
  Maltose <=> D-Glucose. Amylose + n D-Glucose <=> n Maltose (R05196, EC 2.4.1.25). Catalysed by 4-alpha-glucanotransferase: malQ, treY; 4-alpha-glucanotransferase: Thiowin_04026.
  S-Adenosyl-L-homocysteine <=> S-Inosyl-L-homocysteine. S-Adenosyl-L-homocysteine + H2O <=> S-Inosyl-L-homocysteine + Ammonia (R00193, EC 3.5.4.28). Catalysed by 5-methylthioadenosine/S-adenosylhomocysteine deaminase: mtaD.
  7,8-Dihydrobiopterin <=> Biopterin. 7,8-Dihydrobiopterin + NADP+ <=> Biopterin + NADPH + H+ (R12644, EC 1.5.1.33). Catalysed by pteridine reductase: fabG_4 (Thiowin_03694).
  Tetrahydrobiopterin <=> Biopterin. Tetrahydrobiopterin + 2 NADP+ <=> Biopterin + 2 NADPH + 2 H+ (R01812, EC 1.5.1.33). Catalysed by pteridine reductase: fabG_4.
  4a-Hydroxytetrahydrobiopterin <=> Dihydrobiopterin. 4a-Hydroxytetrahydrobiopterin <=> Dihydrobiopterin + H2O (R04734, EC 4.2.1.96). Catalysed by 4a-hydroxytetrahydrobiopterin dehydratase: Thiowin_03452.
  Tetrahydrobiopterin <=> 7,8-Dihydrobiopterin. Tetrahydrobiopterin + NADP+ <=> 7,8-Dihydrobiopterin + NADPH + H+ (R11765, EC 1.5.1.3, 1.5.1.33). Catalysed by dihydrofolate reductase: dhfrIII; pteridine reductase: fabG_4.
  O-Acetyl-L-serine <=> S-Sulfo-L-cysteine. O-Acetyl-L-serine + Thiosulfate <=> S-Sulfo-L-cysteine + Acetate (R03132, EC 2.5.1.144). Catalysed by S-sulfo-L-cysteine synthase (O-acetyl-L-serine-dependent): cysM (Thiowin_02863).
  Naringenin <=> Naringenin 7-O-beta-D-glucoside. Naringenin 7-O-beta-D-glucoside + H2O <=> Naringenin + beta-D-Glucose (R13081, EC 3.2.1.21). Catalysed by beta-glucosidase: bglA_1.
  1-Hydroxy-1,2-dihydrolycopene <=> 3,4-Dihydroanhydrorhodovibrin. 1-Hydroxy-1,2-dihydrolycopene + S-Adenosyl-L-methionine <=> 3,4-Dihydroanhydrorhodovibrin + S-Adenosyl-L-homocysteine (R07527, EC 2.1.1.210). Catalysed by demethylspheroidene O-methyltransferase: crtF.
  3,4-Dihydroanhydrorhodovibrin <=> 3',4'-Dihydrorhodovibrin. 3,4-Dihydroanhydrorhodovibrin + H2O <=> 3',4'-Dihydrorhodovibrin (R07528, EC 4.2.1.131). Catalysed by carotenoid 1,2-hydratase: crtC.
  3',4'-Dihydrorhodovibrin <=> 3,4,3',4'-Tetrahydrospirilloxanthin. 3',4'-Dihydrorhodovibrin + S-Adenosyl-L-methionine <=> 3,4,3',4'-Tetrahydrospirilloxanthin + S-Adenosyl-L-homocysteine (R07529, EC 2.1.1.210). Catalysed by demethylspheroidene O-methyltransferase: crtF.
  (S)-4-Hydroxymandelonitrile <=> Dhurrin. Dhurrin + H2O <=> (S)-4-Hydroxymandelonitrile + beta-D-Glucose (R10035, EC 3.2.1.21). Catalysed by beta-glucosidase: bglA_1.
  Galactosylceramide <=> Sulfatide. Sulfatide + H2O <=> Galactosylceramide + Sulfate (R04856, EC 3.1.6.1). Catalysed by arylsulfatase: atsA_2 (Thiowin_04338).
  Reduced FMN <=> Prenylated FMNH2. Dimethylallyl phosphate + Reduced FMN <=> Prenylated FMNH2 + Orthophosphate (R11225, EC 2.5.1.129). Catalysed by flavin prenyltransferase: Thiowin_00781.
  Molybdoenzyme molybdenum cofactor <=> Guanylyl molybdenum cofactor. Molybdoenzyme molybdenum cofactor + GTP <=> Guanylyl molybdenum cofactor + Diphosphate (R11581, EC 2.7.7.77). Catalysed by molybdenum cofactor guanylyltransferase: mobA_3 (Thiowin_05107).
  Sarcosine <=> Betaine. 2 S-Adenosyl-L-methionine + Sarcosine <=> 2 S-Adenosyl-L-homocysteine + Betaine (R10061, EC 2.1.1.157). Catalysed by sarcosine/dimethylglycine N-methyltransferase: Thiowin_05093.
  Propanoate <=> Propanoyl-CoA. ATP + Propanoate + CoA <=> AMP + Diphosphate + Propanoyl-CoA (R00925, EC 6.2.1.1, 6.2.1.17). Catalysed by acetyl-CoA synthetase: acsA_2; propionyl-CoA synthetase: acsA_1 (Thiowin_00842).
  Propanoate <=> Propanoyl phosphate. ATP + Propanoate <=> ADP + Propanoyl phosphate (R01353, EC 2.7.2.1). Catalysed by acetate kinase: ackA.
  D-Tagatose 6-phosphate <=> D-Tagatose 1,6-bisphosphate. D-Tagatose 6-phosphate + ATP <=> D-Tagatose 1,6-bisphosphate + ADP (R03236, EC 2.7.1.11). Catalysed by ATP-dependent phosphofructokinase / diphosphate-dependent phosphofructokinase: pfp.
  myo-Inositol 4-phosphate <=> myo-Inositol. myo-Inositol 4-phosphate + H2O <=> myo-Inositol + Orthophosphate (R01186, EC 3.1.3.25). Catalysed by myo-inositol-1(or 4)-monophosphatase: suhB_1, suhB_2.
  N-Carbamoylputrescine <=> Putrescine. N-Carbamoylputrescine + H2O <=> Putrescine + CO2 + Ammonia (R01152, EC 3.5.1.53). Catalysed by N-carbamoylputrescine amidase: Thiowin_01184.
  sn-Glycerol 3-phosphate <=> Glycerone phosphate. sn-Glycerol 3-phosphate + NAD+ <=> Glycerone phosphate + NADH + H+ (R00842, EC 1.1.1.94). Catalysed by glycerol-3-phosphate dehydrogenase (NAD(P)+): gpsA (Thiowin_04779).
  sn-Glycerol 3-phosphate <=> Glycerone phosphate. sn-Glycerol 3-phosphate + NADP+ <=> Glycerone phosphate + NADPH + H+ (R00844, EC 1.1.1.94). Catalysed by glycerol-3-phosphate dehydrogenase (NAD(P)+): gpsA.
  sn-Glycerol 3-phosphate <=> Glycerol. ATP + Glycerol <=> ADP + sn-Glycerol 3-phosphate (R00847, EC 2.7.1.30). Catalysed by glycerol kinase: glpK (Thiowin_01981).
  sn-Glycerol 3-phosphate <=> 1-Acyl-sn-glycerol 3-phosphate. Acyl phosphate + sn-Glycerol 3-phosphate <=> 1-Acyl-sn-glycerol 3-phosphate + Orthophosphate (R12241, EC 2.3.1.275). Catalysed by acyl phosphate:glycerol-3-phosphate acyltransferase: plsY (Thiowin_01902).
  1-Organyl-2-lyso-sn-glycero-3-phosphocholine <=> 1-Radyl-2-acyl-sn-glycero-3-phosphocholine. 1-Radyl-2-acyl-sn-glycero-3-phosphocholine + H2O <=> 1-Organyl-2-lyso-sn-glycero-3-phosphocholine + Carboxylate (R07387, EC 3.1.1.4). Catalysed by phospholipase A1/A2: pldA.
  1,2-Diacyl-sn-glycerol <=> Phosphatidate. ATP + 1,2-Diacyl-sn-glycerol <=> ADP + Phosphatidate (R02240, EC 2.7.1.107). Catalysed by diacylglycerol kinase (ATP): dgkA (Thiowin_03802); diacylglycerol kinase (ATP): dagK_2 (Thiowin_04297).
  1,2-Diacyl-sn-glycerol <=> 1,2-Diacyl-3-alpha-D-glucosyl-sn-glycerol. UDP-glucose + 1,2-Diacyl-sn-glycerol <=> UDP + 1,2-Diacyl-3-alpha-D-glucosyl-sn-glycerol (R10850, EC 2.4.1.337). Catalysed by 1,2-diacylglycerol 3-alpha-glucosyltransferase: mgtA_2 (Thiowin_02331).
  Phosphatidylethanolamine <=> Phosphatidate. Phosphatidylethanolamine + H2O <=> Ethanolamine + Phosphatidate (R02051, EC 3.1.4.4). Catalysed by phospholipase D1/2: clsA_2.
  CDP-diacylglycerol <=> Phosphatidylglycerophosphate. CDP-diacylglycerol + sn-Glycerol 3-phosphate <=> CMP + Phosphatidylglycerophosphate (R01801, EC 2.7.8.5). Catalysed by CDP-diacylglycerol---glycerol-3-phosphate 3-phosphatidyltransferase: pgsA (Thiowin_03754).
  Cardiolipin <=> Phosphatidylglycerol. 2 Phosphatidylglycerol <=> Cardiolipin + Glycerol (R07390, EC 2.7.8.-). Catalysed by cardiolipin synthase A/B: cls (Thiowin_00041), clsA_1 (Thiowin_00271).
  D-Glucose 6-phosphate <=> D-Glucose. ATP + D-Glucose <=> ADP + D-Glucose 6-phosphate (R00299, EC 2.7.1.2). Catalysed by glucokinase: glk.
  D-Glucose 6-phosphate <=> D-Fructose 6-phosphate (R00771, EC 5.3.1.9). Catalysed by glucose-6-phosphate isomerase: pgi.
  D-Ornithine <=> 5-Amino-2-oxopentanoic acid. D-Ornithine + 2-Oxo acid <=> 5-Amino-2-oxopentanoic acid + D-Amino acid (R02459, EC 2.6.1.21). Catalysed by D-alanine transaminase: dat.
  Glutathione <=> Cys-Gly. Glutathione + H2O <=> Cys-Gly + L-Glutamate (R00494, EC 3.4.19.13). Catalysed by gamma-glutamyltranspeptidase / glutathione hydrolase: ggt (Thiowin_00056).
  Cys-Gly <=> Glycine + L-Cysteine. Cys-Gly + H2O <=> L-Cysteine + Glycine (R00899, EC 3.4.11.1, 3.4.11.2). Catalysed by leucyl aminopeptidase: pepA (Thiowin_00964); aminopeptidase N: pepN_2 (Thiowin_03881).
  Glutathione <=> (5-L-Glutamyl)-L-amino acid. Glutathione + L-Amino acid <=> Cys-Gly + (5-L-Glutamyl)-L-amino acid (R01262, EC 2.3.2.2). Catalysed by gamma-glutamyltranspeptidase / glutathione hydrolase: ggt.
  R-S-Glutathione <=> R-S-Cysteinylglycine. R-S-Glutathione + H2O <=> R-S-Cysteinylglycine + L-Glutamate (R03916, EC 2.3.2.2). Catalysed by gamma-glutamyltranspeptidase / glutathione hydrolase: ggt.
  R-S-Cysteinylglycine <=> S-Substituted L-cysteine. R-S-Cysteinylglycine + H2O <=> S-Substituted L-cysteine + Glycine (R04951, EC 3.4.11.1, 3.4.11.2). Catalysed by leucyl aminopeptidase: pepA; aminopeptidase N: pepN_2.
  Glutathione disulfide <=> Glutathione. 2 Glutathione + NADP+ <=> Glutathione disulfide + NADPH + H+ (R00115, EC 1.8.1.7). Catalysed by glutathione reductase (NADPH): garB (Thiowin_04196).
  Glutathione disulfide <=> Glutathione. Hydrogen peroxide + 2 Glutathione <=> Glutathione disulfide + 2 H2O (R00274, EC 1.11.1.9). Catalysed by glutathione peroxidase: bsaA (Thiowin_03142).
  Glutathione disulfide <=> Glutathione. 2 Glutathione + ROOH <=> Glutathione disulfide + H2O + ROH (R12578, EC 1.11.1.27). Catalysed by glutathione-dependent peroxiredoxin: garA (Thiowin_04194).
  Peptide <=> L-Proline. Peptide + H2O <=> L-Proline + Peptide (R00135, EC 3.4.11.5). Catalysed by proline iminopeptidase: pip_2 (Thiowin_03731).
  Trithionate <=> HSO3-. Trithionate + HO- + NAD+ + 2 H2O <=> 3 HSO3- + NADH + H+ (R00295, EC 1.8.1.22). Catalysed by dissimilatory sulfite reductase alpha subunit: dsrA; dissimilatory sulfite reductase beta subunit: dsrB; dissimilatory sulfite reductase flavoprotein subunit: dsrK.
  L-Asparagine <=> L-Aspartate. L-Asparagine + H2O <=> L-Aspartate + Ammonia (R00485, EC 3.5.1.1). Catalysed by L-asparaginase / beta-aspartyl-peptidase: iaaA (Thiowin_04828).
  L-Asparagine <=> L-Aspartate. ATP + L-Aspartate + L-Glutamine + H2O <=> AMP + Diphosphate + L-Asparagine + L-Glutamate (R00578, EC 6.3.5.4). Catalysed by asparagine synthase (glutamine-hydrolysing): asnB_1 (Thiowin_01992), asnB_2 (Thiowin_02671), asnB_3 (Thiowin_03370), asnB_4 (Thiowin_03721).
  ITP <=> IMP. ITP + H2O <=> IMP + Diphosphate (R00720, EC 3.6.1.66). Catalysed by XTP/dITP diphosphohydrolase: rdgB; nucleoside triphosphate diphosphatase: mazG.
  ITP <=> IDP. ATP + IDP <=> ADP + ITP (R00722, EC 2.7.4.6). Catalysed by nucleoside-diphosphate kinase: ndk.
  Sucrose 6'-phosphate <=> UDP-glucose. UDP-glucose + D-Fructose 6-phosphate <=> UDP + Sucrose 6'-phosphate (R00766, EC 2.4.1.14). Catalysed by sucrose-phosphate synthase: mfpsA_2 (Thiowin_00584).
  ADP-ribose <=> D-Ribose 5-phosphate. ADP-ribose + H2O <=> AMP + D-Ribose 5-phosphate (R01054, EC 3.6.1.13, 3.6.1.-). Catalysed by ADP-ribose diphosphatase: nudF (Thiowin_01784).
  O-Acetyl-L-homoserine <=> L-Homocysteine. O-Acetyl-L-homoserine + Hydrogen sulfide <=> L-Homocysteine + Acetate (R01287, EC 2.5.1.49). Catalysed by O-acetylhomoserine (thiol)-lyase: mdeA_2.
  Acyl-[acyl-carrier protein] <=> trans-2,3-Dehydroacyl-[acyl-carrier protein]. Acyl-[acyl-carrier protein] + NADP+ <=> trans-2,3-Dehydroacyl-[acyl-carrier protein] + NADPH + H+ (R01404, EC 1.3.1.10). Catalysed by enoyl-[acyl-carrier protein] reductase I: fabI.
  Deoxycytidine <=> dCMP. dCMP + H2O <=> Deoxycytidine + Orthophosphate (R01664, EC 3.1.3.5). Catalysed by 5'-nucleotidase: Thiowin_00604; 5'/3'-nucleotidase: surE.
  Pyridoxal <=> Pyridoxamine. Pyridoxamine + H2O + Oxygen <=> Pyridoxal + Ammonia + Hydrogen peroxide (R01710, EC 1.4.3.5). Catalysed by pyridoxamine 5'-phosphate oxidase: pdxH.
  Pyridoxal <=> Pyridoxine. Pyridoxine + Oxygen <=> Pyridoxal + Hydrogen peroxide (R01711, EC 1.4.3.5). Catalysed by pyridoxamine 5'-phosphate oxidase: pdxH.
  (R)-S-Lactoylglutathione <=> (R)-Lactate. (R)-S-Lactoylglutathione + H2O <=> Glutathione + (R)-Lactate (R01736, EC 3.1.2.6). Catalysed by hydroxyacylglutathione hydrolase: glpE_1 (Thiowin_01009), pksB (Thiowin_02202), gloB (Thiowin_03629).
  2-Keto-D-gluconic acid <=> D-Gluconic acid. D-Gluconic acid + FAD <=> 2-Keto-D-gluconic acid + FADH2 (R01741, EC 1.1.99.3). Catalysed by gluconate 2-dehydrogenase gamma chain: Thiowin_02492, Thiowin_04315.
  O-Acetyl-L-homoserine <=> L-Homoserine. Acetyl-CoA + L-Homoserine <=> CoA + O-Acetyl-L-homoserine (R01776, EC 2.3.1.31). Catalysed by homoserine O-succinyltransferase/O-acetyltransferase: metA.
  O-Acetyl-L-homoserine <=> L-Homocysteine. O-Acetyl-L-homoserine + Thiosulfate + Thioredoxin + H+ <=> L-Homocysteine + Sulfite + Thioredoxin disulfide + Acetate (R02026). Catalysed by O-acetylhomoserine (thiol)-lyase: mdeA_2.
  Arachidonate <=> Phosphatidylcholine. Phosphatidylcholine + H2O <=> 1-Acyl-sn-glycero-3-phosphocholine + Arachidonate (R01317, EC 3.1.1.4). Catalysed by phospholipase A1/A2: pldA.
  Nicotinamide-beta-riboside <=> Nicotinamide D-ribonucleotide. Nicotinamide D-ribonucleotide + H2O <=> Nicotinamide-beta-riboside + Orthophosphate (R02323, EC 3.1.3.5). Catalysed by 5'-nucleotidase: Thiowin_00604; 5'/3'-nucleotidase: surE.
  Nicotinamide D-ribonucleotide <=> NAD+. NAD+ + H2O <=> AMP + Nicotinamide D-ribonucleotide (R00103, EC 3.6.1.9). Catalysed by nucleoside triphosphate diphosphatase: mazG.
  Nicotinamide D-ribonucleotide <=> NAD+. ATP + Nicotinamide D-ribonucleotide <=> Diphosphate + NAD+ (R00137, EC 2.7.7.18). Catalysed by nicotinate-nucleotide adenylyltransferase: nadD.
  Nicotinamide D-ribonucleotide <=> Nicotinate D-ribonucleotide. Nicotinamide D-ribonucleotide + H2O <=> Nicotinate D-ribonucleotide + Ammonia (R02322, EC 3.5.1.42). Catalysed by nicotinamide-nucleotide amidase: pncC (Thiowin_00920).
  Deoxyuridine <=> dUMP. dUMP + H2O <=> Deoxyuridine + Orthophosphate (R02102, EC 3.1.3.5). Catalysed by 5'-nucleotidase: Thiowin_00604; 5'/3'-nucleotidase: surE.
  beta-D-Fructose 6-phosphate <=> alpha-D-Glucose 6-phosphate. alpha-D-Glucose 6-phosphate <=> beta-D-Fructose 6-phosphate (R02740, EC 5.3.1.9). Catalysed by glucose-6-phosphate isomerase: pgi.
  3-Oxoacyl-[acyl-carrier protein] <=> (3R)-3-Hydroxyacyl-[acyl-carrier protein]. (3R)-3-Hydroxyacyl-[acyl-carrier protein] + NADP+ <=> 3-Oxoacyl-[acyl-carrier protein] + NADPH + H+ (R02767, EC 1.1.1.100). Catalysed by 3-oxoacyl-[acyl-carrier protein] reductase: fabG_2, fabG_3.
  (3R)-3-Hydroxyacyl-[acyl-carrier protein] <=> trans-2,3-Dehydroacyl-[acyl-carrier protein]. (3R)-3-Hydroxyacyl-[acyl-carrier protein] <=> trans-2,3-Dehydroacyl-[acyl-carrier protein] + H2O (R10208, EC 4.2.1.59). Catalysed by 3-hydroxyacyl-[acyl-carrier protein] dehydratase / trans-2-decenoyl-[acyl-carrier protein] isomerase: fabA; 3-hydroxyacyl-[acyl-carrier-protein] dehydratase: fabZ.
  UDP-N-acetylmuramoyl-L-alanine <=> UDP-N-acetylmuramoyl-L-alanyl-D-glutamate. ATP + UDP-N-acetylmuramoyl-L-alanine + D-Glutamate <=> ADP + Orthophosphate + UDP-N-acetylmuramoyl-L-alanyl-D-glutamate (R02783, EC 6.3.2.9). Catalysed by UDP-N-acetylmuramoylalanine--D-glutamate ligase: murD (Thiowin_00985).
  UDP-N-acetylmuramoyl-L-alanyl-gamma-D-glutamyl-L-lysine <=> UDPMurNAc(oyl-L-Ala-D-gamma-Glu-L-Lys-D-Ala-D-Ala). ATP + UDP-N-acetylmuramoyl-L-alanyl-gamma-D-glutamyl-L-lysine + D-Alanyl-D-alanine <=> ADP + Orthophosphate + UDPMurNAc(oyl-L-Ala-D-gamma-Glu-L-Lys-D-Ala-D-Ala) (R04573, EC 6.3.2.10). Catalysed by UDP-N-acetylmuramoyl-tripeptide--D-alanyl-D-alanine ligase: murF.
  UDPMurNAc(oyl-L-Ala-D-gamma-Glu-L-Lys-D-Ala-D-Ala) <=> MurAc(oyl-L-Ala-D-gamma-Glu-L-Lys-D-Ala-D-Ala)-diphospho-undecaprenol. UDPMurNAc(oyl-L-Ala-D-gamma-Glu-L-Lys-D-Ala-D-Ala) + di-trans,poly-cis-Undecaprenyl phosphate <=> UMP + MurAc(oyl-L-Ala-D-gamma-Glu-L-Lys-D-Ala-D-Ala)-diphospho-undecaprenol (R05629, EC 2.7.8.13). Catalysed by phospho-N-acetylmuramoyl-pentapeptide-transferase: mraY.
  MurAc(oyl-L-Ala-D-gamma-Glu-L-Lys-D-Ala-D-Ala)-diphospho-undecaprenol <=> Undecaprenyl-diphospho-N-acetylmuramoyl-(N-acetylglucosamine)-L-alanyl-gamma-D-glutamyl-L-lysyl-D-alanyl-D-alanine. MurAc(oyl-L-Ala-D-gamma-Glu-L-Lys-D-Ala-D-Ala)-diphospho-undecaprenol + UDP-N-acetyl-alpha-D-glucosamine <=> Undecaprenyl-diphospho-N-acetylmuramoyl-(N-acetylglucosamine)-L-alanyl-gamma-D-glutamyl-L-lysyl-D-alanyl-D-alanine + UDP (R05662, EC 2.4.1.227). Catalysed by UDP-N-acetylglucosamine--N-acetylmuramyl-(pentapeptide) pyrophosphoryl-undecaprenol N-acetylglucosamine transferase: murG.
  XTP <=> Xanthosine 5'-phosphate. XTP + H2O <=> Xanthosine 5'-phosphate + Diphosphate (R02720, EC 3.6.1.66). Catalysed by XTP/dITP diphosphohydrolase: rdgB.
  UDP-N-acetylmuramoyl-L-alanine <=> UDP-N-acetylmuramate. ATP + UDP-N-acetylmuramate + L-Alanine <=> ADP + Orthophosphate + UDP-N-acetylmuramoyl-L-alanine (R03193, EC 6.3.2.8). Catalysed by UDP-N-acetylmuramate--alanine ligase: murC (Thiowin_00988).
  3'-AMP <=> Adenosine. 3'-AMP + H2O <=> Adenosine + Orthophosphate (R01562, EC 3.1.3.6). Catalysed by 5'/3'-nucleotidase: surE.
  3'-UMP <=> Uridine. 3'-UMP + H2O <=> Uridine + Orthophosphate (R01877, EC 3.1.3.6). Catalysed by 5'/3'-nucleotidase: surE.
  Carbamate <=> Carbamoyl phosphate. ATP + Carbamate <=> ADP + Carbamoyl phosphate (R01395, EC 6.3.5.5). Catalysed by carbamoyl-phosphate synthase large subunit: carB; carbamoyl-phosphate synthase small subunit: carA.
  Linoleate <=> Phosphatidylcholine. Phosphatidylcholine + H2O <=> 1-Acyl-sn-glycero-3-phosphocholine + Linoleate (R07064, EC 3.1.1.4). Catalysed by phospholipase A1/A2: pldA.
  Glutaminyl-tRNA <=> L-Glutamine. ATP + L-Glutamine + tRNA(Gln) <=> AMP + Diphosphate + Glutaminyl-tRNA (R03652, EC 6.1.1.18). Catalysed by glutaminyl-tRNA synthetase: glnS (Thiowin_00976).
  Phylloquinone <=> Phylloquinol. Phylloquinone + NADH + H+ <=> Phylloquinol + NAD+ (R03816, EC 1.6.5.2). Catalysed by NAD(P)H dehydrogenase (quinone): Thiowin_03888.
  Glutaminyl-tRNA <=> L-Glutamyl-tRNA(Gln). Glutaminyl-tRNA + L-Glutamate + Orthophosphate + ADP <=> L-Glutamyl-tRNA(Gln) + L-Glutamine + ATP + H2O (R03905, EC 6.3.5.7). Catalysed by aspartyl-tRNA(Asn)/glutamyl-tRNA(Gln) amidotransferase subunit A: gatA (Thiowin_05084); aspartyl-tRNA(Asn)/glutamyl-tRNA(Gln) amidotransferase subunit B: gatB (Thiowin_05085); aspartyl-tRNA(Asn)/glutamyl-tRNA(Gln) amidotransferase subunit C: gatC (Thiowin_05083).
  3'-CMP <=> Cytidine. 3'-CMP + H2O <=> Cytidine + Orthophosphate (R02370, EC 3.1.3.6). Catalysed by 5'/3'-nucleotidase: surE.
  O-1-Alk-1-enyl-2-acyl-sn-glycero-3-phosphoethanolamine <=> 2-Acyl-1-(1-alkenyl)-sn-glycero-3-phosphate. O-1-Alk-1-enyl-2-acyl-sn-glycero-3-phosphoethanolamine + H2O <=> 2-Acyl-1-(1-alkenyl)-sn-glycero-3-phosphate + Ethanolamine (R07385, EC 3.1.4.4). Catalysed by phospholipase D1/2: clsA_2.
  Phenylpropanoate <=> cis-3-(Carboxy-ethyl)-3,5-cyclo-hexadiene-1,2-diol. Phenylpropanoate + Oxygen + NADH + H+ <=> cis-3-(Carboxy-ethyl)-3,5-cyclo-hexadiene-1,2-diol + NAD+ (R06782, EC 1.14.12.19). Catalysed by 3-phenylpropionate/trans-cinnamate dioxygenase ferredoxin component: carAc.
  Se-Methyl-L-selenocysteine <=> Methaneselenol. Se-Methyl-L-selenocysteine + H2O <=> Pyruvate + Ammonia + Methaneselenol (R09366, EC 4.4.1.1). Catalysed by cystathionine gamma-lyase: metC.
  Selenohomocysteine <=> L-Selenomethionine. Selenohomocysteine + 5-Methyltetrahydropteroyltri-L-glutamate <=> L-Selenomethionine + Tetrahydropteroyltri-L-glutamate (R09365, EC 2.1.1.13). Catalysed by 5-methyltetrahydrofolate--homocysteine methyltransferase: metH_1, metH_2.
  L-Selenomethionine <=> Methaneselenol. L-Selenomethionine + H2O <=> Methaneselenol + Ammonia + 2-Oxobutanoate (R04770, EC 4.4.1.1). Catalysed by cystathionine gamma-lyase: metC.
  L-Selenomethionine <=> Selenomethionyl-tRNA(Met). ATP + L-Selenomethionine + tRNA(Met) <=> AMP + Diphosphate + Selenomethionyl-tRNA(Met) (R04773, EC 6.1.1.10). Catalysed by methionyl-tRNA synthetase: metG (Thiowin_05025).
  Guanosine 3'-phosphate <=> Guanosine. Guanosine 3'-phosphate + H2O <=> Guanosine + Orthophosphate (R02148, EC 3.1.3.6). Catalysed by 5'/3'-nucleotidase: surE.
  Cobalt-precorrin 3 <=> Cobalt-precorrin 4. Cobalt-precorrin 3 + S-Adenosyl-L-methionine <=> Cobalt-precorrin 4 + S-Adenosyl-L-homocysteine (R05809, EC 2.1.1.131). Catalysed by precorrin-2 C20-methyltransferase / precorrin-3B C17-methyltransferase: cobJ.
  1-(1-Alkenyl)-sn-glycero-3-phosphoethanolamine <=> O-1-Alk-1-enyl-2-acyl-sn-glycero-3-phosphoethanolamine. O-1-Alk-1-enyl-2-acyl-sn-glycero-3-phosphoethanolamine + H2O <=> 1-(1-Alkenyl)-sn-glycero-3-phosphoethanolamine + Carboxylate (R07379, EC 3.1.1.4). Catalysed by phospholipase A1/A2: pldA.
  Chlorophyll b <=> Chlorophyllide b. Chlorophyllide b + Phytyl diphosphate <=> Chlorophyll b + Diphosphate (R09067, EC 2.5.1.62). Catalysed by chlorophyll/bacteriochlorophyll a synthase: bchG.
  Linamarin <=> Acetone cyanohydrin. Linamarin + H2O <=> Acetone cyanohydrin + beta-D-Glucose (R10040, EC 3.2.1.21). Catalysed by beta-glucosidase: bglA_1.
  (S)-2-Aminobutanoate <=> 2-Oxobutanoate. (S)-2-Aminobutanoate + 2-Oxoglutarate <=> 2-Oxobutanoate + L-Glutamate (R10991, EC 2.6.1.42). Catalysed by branched-chain amino acid aminotransferase: ilvE.
  (S)-2-Aminobutanoate <=> gamma-L-Glutamyl-L-2-aminobutyrate. ATP + L-Glutamate + (S)-2-Aminobutanoate <=> ADP + Orthophosphate + gamma-L-Glutamyl-L-2-aminobutyrate (R10993, EC 6.3.2.2). Catalysed by glutamate---cysteine ligase: gshA.
  gamma-L-Glutamyl-L-2-aminobutyrate <=> Ophthalmate. ATP + gamma-L-Glutamyl-L-2-aminobutyrate + Glycine <=> ADP + Orthophosphate + Ophthalmate (R10994, EC 6.3.2.3). Catalysed by glutathione synthase: gshB.
  H. pylori KDO2-lipid IVA <=> Stearoyl-KDO2-lipid IVA. Octadecanoyl-[acyl-carrier protein] + H. pylori KDO2-lipid IVA <=> Stearoyl-KDO2-lipid IVA + Acyl-carrier protein (R12193, EC 2.3.1.-). Catalysed by Kdo2-lipid IVA lauroyltransferase/acyltransferase: htrB_1, htrB_2.
  Acyl-[acyl-carrier protein] <=> Acyl phosphate. Acyl-[acyl-carrier protein] + Orthophosphate <=> Acyl phosphate + Acyl-carrier protein (R12240, EC 2.3.1.274). Catalysed by phosphate acyltransferase: plsX (Thiowin_00410).
  Daidzin <=> Daidzein. Daidzin + H2O <=> Daidzein + beta-D-Glucose (R13051, EC 3.2.1.21). Catalysed by beta-glucosidase: bglA_1.
  Acyl-[acyl-carrier protein] + Malonyl-[acyl-carrier protein] <=> 3-Oxoacyl-[acyl-carrier protein] + CO2 + Acyl-carrier protein (R02768, EC 2.3.1.179). Catalysed by 3-oxoacyl-[acyl-carrier-protein] synthase II: fabF.
  Magnesium protoporphyrin monomethyl ester + S-Adenosyl-L-methionine + H2O <=> 13(1)-Hydroxy-magnesium-protoporphyrin IX 13-monomethyl ester + 5'-Deoxyadenosine + L-Methionine (R06268, EC 1.21.98.3). Catalysed by anaerobic magnesium-protoporphyrin IX monomethyl ester cyclase: bchE (Thiowin_03640).
  13(1)-Hydroxy-magnesium-protoporphyrin IX 13-monomethyl ester + S-Adenosyl-L-methionine <=> 13(1)-Oxo-magnesium-protoporphyrin IX 13-monomethyl ester + 5'-Deoxyadenosine + L-Methionine (R06269, EC 1.21.98.3). Catalysed by anaerobic magnesium-protoporphyrin IX monomethyl ester cyclase: bchE.
  13(1)-Oxo-magnesium-protoporphyrin IX 13-monomethyl ester + S-Adenosyl-L-methionine <=> Divinylprotochlorophyllide + 5'-Deoxyadenosine + L-Methionine (R06270, EC 1.21.98.3). Catalysed by anaerobic magnesium-protoporphyrin IX monomethyl ester cyclase: bchE.

Other genes on the map:
  fixN (Thiowin_01258): Cytochrome c oxidase subunit 1 [K00404; EC 7.1.1.9]
  Thiowin_01259: cbb3-type cytochrome c oxidase subunit II [K00405]
  fixP (Thiowin_01261): Cytochrome c oxidase subunit III [K00406]
  petA (Thiowin_01122): Ubiquinol-cytochrome c reductase iron-sulfur subunit [K00411; EC 7.1.1.8]
  petB (Thiowin_01123): Cytochrome b [K00412]
  fbcH (Thiowin_01124): Cytochrome b/c1 [K00413]
  Thiowin_01372: cyd operon protein YbgT [K00424; EC 7.1.1.7]
  Thiowin_03214: Fatty acid desaturase [K00507; EC 1.14.19.1]
  atpB_1 (Thiowin_02814): F-ATPase subunit 6 [K02108]
  atpB_2 (Thiowin_03231): F-ATPase subunit 6 [K02108]
  atpF_1 (Thiowin_02816): F-type ATPase subunit b [K02109]
  atpF_2 (Thiowin_03233): F-type ATPase subunit b [K02109]
  atpE_1 (Thiowin_02815): Lipid-binding protein [K02110]
  atpE_2 (Thiowin_03232): Lipid-binding protein [K02110]
  atpA_1 (Thiowin_02818): ATP synthase subunit alpha [K02111; EC 7.1.2.2, 7.2.2.1]
  atpA_2 (Thiowin_03236): ATP synthase subunit alpha [K02111; EC 7.1.2.2, 7.2.2.1]
  atpD_1 (Thiowin_02820): ATP synthase subunit beta [K02112; EC 7.1.2.2, 7.2.2.1]
  atpD_2 (Thiowin_03227): ATP synthase subunit beta [K02112; EC 7.1.2.2, 7.2.2.1]
  atpH (Thiowin_02817): F-type ATPase subunit delta [K02113]
  atpC (Thiowin_02821): F-ATPase epsilon subunit [K02114]
  Thiowin_03228: F0F1 ATP synthase subunit epsilon [K02114]
  atpG_1 (Thiowin_02819): F-ATPase gamma subunit [K02115]
  atpG_2 (Thiowin_03238): F-ATPase gamma subunit [K02115]
  atpA_3 (Thiowin_04650): V-type ATP synthase alpha chain [K02117; EC 7.1.2.2, 7.2.2.1]
  atpB_3 (Thiowin_04649): V-ATPase subunit [K02118]
  atpD_3 (Thiowin_04648): V-ATPase subunit [K02120]
  Thiowin_04651: V-type ATP synthase subunit E [K02121]
  Thiowin_04654: V-type ATP synthase subunit I [K02123]
  Thiowin_04653: V-type ATP synthase subunit K [K02124]
  rfaC (Thiowin_03956): Lipopolysaccharide heptosyltransferase 1 [K02841; EC 2.4.99.23]
  torC_2 (Thiowin_04428): Cytochrome c-type protein TorC [K03532]
  ftsI (Thiowin_00981): Peptidoglycan synthase FtsI precursor [K03587; EC 3.4.16.4]
  pbpF (Thiowin_04479): Penicillin-binding protein F [K03814; EC 2.4.99.28]
  pbpA (Thiowin_00336): Penicillin-binding protein [K05364]
  mrcB (Thiowin_03132): Murein polymerase [K05365; EC 2.4.99.28, 3.4.16.4]
  mrcA (Thiowin_02962): Penicillin-binding protein 1A [K05366; EC 2.4.99.28, 3.4.16.4]
  pbpG_2 (Thiowin_01654): Penicillin-binding protein 2D [K05367; EC 2.4.99.28]
  spoVD (Thiowin_05079): Sporulation-specific penicillin-binding protein [K05515; EC 3.4.16.4]
  dacC_2 (Thiowin_05076): D-alanyl-D-alanine carboxypeptidase DacC precursor [K07258; EC 3.4.16.4]
  dacC_1 (Thiowin_02414): D-alanyl-D-alanine carboxypeptidase DacC precursor [K07259; EC 3.4.16.4, 3.4.21.-]
  dac (Thiowin_04262): D-alanyl-D-alanine carboxypeptidase precursor [K07259; EC 3.4.16.4, 3.4.21.-]
  Thiowin_02069: Cytochrome c8 [K08738]
  Thiowin_03940: Putative lipid carrier protein [K24843]

Modules complete in this genome:
  Valine/isoleucine biosynthesis, pyruvate => valine / 2-oxobutanoate => isoleucine (M00019)
  Serine biosynthesis, glycerate-3P => serine (M00020)
  Shikimate pathway, phosphoenolpyruvate + erythrose-4P => chorismate (M00022)
  Tryptophan biosynthesis, chorismate => tryptophan (M00023)
  GABA (gamma-Aminobutyrate) shunt (M00027)
  Tetrahydrofolate biosynthesis, GTP => THF (M00126)
  C10-C20 isoprenoid biosynthesis, bacteria (M00364)
  Ornithine biosynthesis, glutamate => ornithine (M00028)
  De novo purine biosynthesis, PRPP + glutamine => IMP (M00048)
  Adenine ribonucleotide biosynthesis, IMP => ADP,ATP (M00049)
  Guanine ribonucleotide biosynthesis, IMP => GDP,GTP (M00050)
  Deoxyribonucleotide biosynthesis, ADP/GDP/CDP/UDP => dATP/dGTP/dCTP/dUTP (M00053)
  beta-Oxidation, acyl-CoA synthesis (M00086)
  CMP-KDO biosynthesis, ribulose-5P => CMP-KDO (M00063)
  Cytochrome bd ubiquinol oxidase (M00153)
  NADH:quinone oxidoreductase, prokaryotes (M00144)
  Succinate dehydrogenase, prokaryotes (M00149)
  Citrate cycle, first carbon oxidation, oxaloacetate => 2-oxoglutarate (M00010)
  Glycolysis, core module involving three-carbon compounds (M00002)
  Gluconeogenesis, oxaloacetate => fructose-6P (M00003)
  Pentose phosphate pathway (Pentose phosphate cycle) (M00004)
  PRPP biosynthesis, ribose-5P => PRPP (M00005)
  Pentose phosphate pathway, oxidative phase, glucose-6P => ribulose-5P (M00006)
  Glycolysis (Embden-Meyerhof pathway), glucose => pyruvate (M00001)
  NAD biosynthesis, aspartate => quinolinate => NAD (M00115)
  Glutathione biosynthesis, glutamate => glutathione (M00118)
  Pentose phosphate pathway, non-oxidative phase, fructose-6P => ribose-5P (M00007)
  Proline biosynthesis, glutamate => proline (M00015)
  Lysine biosynthesis, succinyl-DAP pathway, aspartate => lysine (M00016)
  Biotin biosynthesis, pimeloyl-ACP/CoA => biotin (M00123)
  C5 isoprenoid biosynthesis, non-mevalonate pathway (M00096)
  Lycopene biosynthesis, geranylgeranyl-PP => lycopene (M00097)
  Isoleucine biosynthesis, pyruvate => 2-oxobutanoate (M00535)
  Cytochrome bc1 complex respiratory unit (M00151)
  UDP-Glc biosynthesis, Glc => UDP-Glc (M00549)
  Glycine cleavage system (M00621)
  Trehalose biosynthesis, D-glucose-1P => trehalose (M00565)
  Isoleucine biosynthesis, threonine => 2-oxobutanoate => isoleucine (M00570)
  Pimeloyl-ACP biosynthesis, BioC-BioH pathway, malonyl-ACP => pimeloyl-ACP (M00572)
  F-type ATPase, prokaryotes and chloroplasts (M00157)
  Phosphate acetyltransferase-acetate kinase pathway, acetyl-CoA => acetate (M00579)
  Leucine biosynthesis, 2-oxoisovalerate => 2-oxoisocaproate (M00432)
  Fatty acid biosynthesis, initiation (M00082)
  Fatty acid biosynthesis, elongation (M00083)
  Dissimilatory sulfate reduction, sulfate => H2S (M00596)
  Pyruvate oxidation, pyruvate => acetyl-CoA (M00307)
  Phosphatidylethanolamine (PE) biosynthesis, PA => PS => PE (M00093)
  Reductive pentose phosphate cycle (Calvin cycle) (M00165)
  CAM (Crassulacean acid metabolism), light (M00169)
  Nitrogen fixation, nitrogen => ammonia (M00175)
  Arginine biosynthesis, ornithine => arginine (M00844)
  Siroheme biosynthesis, glutamyl-tRNA => siroheme (M00846)
  dTDP-L-Rha biosynthesis, Glc-1P => dTDP-L-Rha (M00793)
  Glycogen biosynthesis, glucose-1P => glycogen/starch (M00854)
  Lipoic acid biosynthesis, plants and bacteria, octanoyl-ACP => dihydrolipoyl-E2/H (M00881)
  Molybdenum cofactor biosynthesis, GTP => molybdenum cofactor (M00880)
  Pyrimidine deoxyribonucleotide biosynthesis, UDP => dTTP (M00938)
  UDP-GlcNAc biosynthesis, prokaryotes, Fru-6P => UDP-GlcNAc (M00909)
  Thiamine salvage pathway, HMP/HET => TMP (M00899)
  UDP-MurNAc biosynthesis, Fru-6P => UDP-MurNAc (M00995)
  GDP-L-Fuc biosynthesis, GDP-Man => GDP-L-Fuc (M01016)
  Spirilloxanthin biosynthesis, bacteria, lycopene => spirilloxanthin (M01039)
  UDP-GlcA/GalA biosynthesis, UDP-Glc => UDP-GlcA => UDP-GalA (M00999)
  Sulfide oxidation, sulfide => sulfur (M00985)
  GDP-Man biosynthesis, Fru-6P => GDP-Man (M01000)

Related pathways:
  Glycolysis / Gluconeogenesis; Citrate cycle (TCA cycle); Pentose phosphate pathway; Pentose and glucuronate interconversions; Fructose and mannose metabolism; Galactose metabolism; Ascorbate and aldarate metabolism; Fatty acid biosynthesis; Fatty acid degradation; Secondary bile acid biosynthesis; Ubiquinone and other terpenoid-quinone biosynthesis; Oxidative phosphorylation; Arginine biosynthesis; Purine metabolism; Pyrimidine metabolism; Alanine, aspartate and glutamate metabolism; Glycine, serine and threonine metabolism; Monobactam biosynthesis; Cysteine and methionine metabolism; Valine, leucine and isoleucine degradation; Valine, leucine and isoleucine biosynthesis; Lysine biosynthesis; Lysine degradation; Arginine and proline metabolism; Carbapenem biosynthesis; Histidine metabolism; Tyrosine metabolism; Phenylalanine metabolism; Benzoate degradation; Tryptophan metabolism; Phenylalanine, tyrosine and tryptophan biosynthesis; Novobiocin biosynthesis; beta-Alanine metabolism; Taurine and hypotaurine metabolism; Selenocompound metabolism; Cyanoamino acid metabolism; D-Amino acid metabolism; Glutathione metabolism; Starch and sucrose metabolism; Amino sugar and nucleotide sugar metabolism; Streptomycin biosynthesis; Polyketide sugar unit biosynthesis; Acarbose and validamycin biosynthesis; Lipopolysaccharide biosynthesis; O-Antigen nucleotide sugar biosynthesis; Exopolysaccharide biosynthesis; Peptidoglycan biosynthesis; Teichoic acid biosynthesis; Glycerolipid metabolism; Inositol phosphate metabolism; Glycerophospholipid metabolism; Ether lipid metabolism; alpha-Linolenic acid metabolism; Pyruvate metabolism; Toluene degradation; Aminobenzoate degradation; Glyoxylate and dicarboxylate metabolism; Nitrotoluene degradation; Propanoate metabolism; Butanoate metabolism; C5-Branched dibasic acid metabolism; One carbon pool by folate; Methane metabolism; Carbon fixation by Calvin cycle; Other carbon fixation pathways; Thiamine metabolism; Riboflavin metabolism; Vitamin B6 metabolism; Nicotinate and nicotinamide metabolism; Pantothenate and CoA biosynthesis; Biotin metabolism; Lipoic acid metabolism; Folate biosynthesis; Porphyrin metabolism; Terpenoid backbone biosynthesis; Carotenoid biosynthesis; Nitrogen metabolism; Sulfur metabolism; Degradation of flavonoids; Biosynthesis of various plant secondary metabolites; Biosynthesis of unsaturated fatty acids
